One subsystem of AGORA2 Escherichia coli DEC9C, a genome-scale metabolic model of Escherichia coli DEC9C, version 2.01: 17 reactions and 19 genes.

- 6-Phospho-D-galactose ⇌ D-Tagatose 6-phosphate in the cytosol. galactose-6-phosphate isomerase (EC 5.3.1.26), encoded by BD56_RS23520 or WP_000151734.1.
- Galactitol 1-phosphate + NAD+ ⇌ H+ + NADH + D-Tagatose 6-phosphate in the cytosol. Galactitol-1-phosphate dehydrogenase (EC 1.1.1.251), encoded by (WP_000844219.1 or BD56_RS12655) or (WP_000844219.1 or BD56_RS12655).
- D-Galactonate → 2-Dehydro-3-deoxy-D-galactonate + H2O in the cytosol. galactonate dehydratase (EC 4.2.1.6), encoded by BD56_RS03850 or BD56_RS03850.
- 2-Dehydro-3-deoxy-D-galactonate + ATP → 2-Dehydro-3-deoxy-D-galactonate 6-phosphate + ADP + H+ in the cytosol. 2-dehydro-3-deoxygalactonokinase (EC 2.7.1.58), encoded by BD56_RS03860.
- 2-Dehydro-3-deoxy-D-galactonate 6-phosphate ⇌ Glyceraldehyde 3-phosphate + Pyruvate in the cytosol. 2-dehydro-3-deoxy-6-phosphogalactonate aldolase (EC 4.1.2.21), encoded by BD56_RS03855 or BD56_RS06940.
- D-Tagatose 1,6-biphosphate ⇌ Dihydroxyacetone phosphate + Glyceraldehyde 3-phosphate in the cytosol. Tagatose-bisphosphate aldolase (EC 4.1.2.40), encoded by BD56_RS06425.
- Galactitol 1-phosphate + NAD+ ⇌ L-Tagatose 6-phosphate + NADH in the cytosol. galactitol-1-phosphate:NAD+ oxidoreductase, encoded by BD56_RS12655 or WP_000844219.1.
- 3-Ketolactose + H2O ⇌ 3-Keto-beta-D-galactose + beta D-glucose in the cytosol. 3-Ketolactose galactohydrolase, encoded by BD56_RS22015.
- H2O + Lactose → D-Galactose + D-glucose in the cytosol. b-galactosidase (EC 3.2.1.23), encoded by BD56_RS22015 or BD56_RS22015.
- D-Galactose + H+ + NADH ⇌ galactitol + NAD+ in the cytosol. D-Galactose:NAD+ 1-oxidoreductase, encoded by WP_001058807.1.
- D-Galactose + H+ + NADPH ⇌ galactitol + NADP+ in the cytosol. D-Galactose:NADP+ 1-Oxidoreductase (EC 1.1.1.21), encoded by WP_001058807.1.
- ATP + D-Galactose → ADP + D-galactopyranose 1-phosphate + H+ in the cytosol. Galactokinase (EC 2.7.1.6), encoded by WP_000053446.1 or BD56_RS19970.
- D-galactopyranose 1-phosphate + H+ + UTP ⇌ Diphosphate + UDP-D-galactose(2-) in the cytosol. Galactose-1-Phosphate Uridylyltransferase (EC 2.7.7.10, 2.7.7.64), encoded by BD56_RS19965 or WP_000191531.1.
- UDPglucose ⇌ UDP-D-galactose(2-) in the cytosol. UDPglucose 4-Epimerase (EC 5.1.3.2), encoded by BD56_RS19960 or WP_001265438.1.
- D-galactopyranose 1-phosphate + UDPglucose ⇌ D-Glucose 1-phosphate + UDP-D-galactose(2-) in the cytosol. UDPglucose-Hexose-1-Phosphate Uridylyltransferase (EC 2.7.7.12), no gene assigned.
- D-Glucose 1-phosphate + H+ + UTP ⇌ Diphosphate + UDPglucose in the cytosol. UTP-Glucose-1-Phosphate Uridylyltransferase (EC 2.7.7.9), encoded by BD56_RS12870.
- 1,4-Lactone + H2O ⇌ 4-Hydroxyacid + H+ in the cytosol. 1,4-Lactone hydroxyacylhydrolase, encoded by WP_000635545.1.

Subsystem: Galactose metabolism